A KEGG organism pathway
Organism: Bordetella genomosp. 13 (Prokaryotes > Bacteria > Betaproteobacteria > Bordetella)
The steps and any description are KEGG's general ones. This genome's genes are matched to them by orthology.
Only part of this genome's gene assignments is listed here.

Interactions and regulation (reference wiring, genes placed by orthology):
- beta-Lactam antibiotics inhibits CAL15_14340 [mrcA]/CAL15_23355 [mrcA], CAL15_02375 [mrdA], CAL15_19990 [ftsI] and the complex of CAL15_08145 [acrB]/CAL15_10840 [acrB]/CAL15_20335 [acrB] + CAL15_08150 [acrA]/CAL15_10845 [acrA]/CAL15_20340 [acrA] + CAL15_21505 [tolC] group (CAL15_21505 [tolC], CAL15_08140 [oprM], CAL15_10835 [oprM], CAL15_15310 [oprM], CAL15_19185 [oprM], CAL15_21215 [oprM]).
- beta-Lactam antibiotics indirectly activates CAL15_02305 [ampG].

Genes:
- CAL15_08150: efflux transporter periplasmic adaptor subunit [K03585]
- CAL15_10845: efflux transporter periplasmic adaptor subunit [K03585]
- CAL15_20340: efflux transporter periplasmic adaptor subunit [K03585]
- CAL15_19990: cell division protein [K03587; EC 3.4.16.4]
- CAL15_14340: penicillin-binding protein [K05366; EC 2.4.99.28, 3.4.16.4]
- CAL15_23355: penicillin-binding protein [K05366; EC 2.4.99.28, 3.4.16.4]
- CAL15_02375: penicillin-binding protein 2 [K05515; EC 3.4.16.4]
- CAL15_02305: MFS transporter [K08218]
- CAL15_21505: hypothetical protein [K12340]
- CAL15_08145: hydrophobe/amphiphile efflux-1 family RND transporter [K18138]
- CAL15_10840: multidrug efflux RND transporter permease subunit [K18138]
- CAL15_20335: multidrug transporter AcrB [K18138]
- CAL15_08140: multidrug transporter [K18139]
- CAL15_10835: multidrug transporter [K18139]
- CAL15_15310: hypothetical protein [K18139]
- CAL15_19185: RND transporter [K18139]
- CAL15_21215: RND transporter [K18139]

The pathway described above: beta-Lactam resistance - Bordetella genomosp. 13
KEGG pathway bgm01501
Class: Human Diseases > Drug resistance: antimicrobial

The beta-lactam antibiotics are the most widely used group of antibiotics, which exert their effect by interfering with the structural crosslinking of peptidoglycans in bacterial cell walls. Over the past decades, a rapid increase in the number of beta-lactam-resistant clinical isolates is observed. Bacterial resistance to beta-lactam antibiotics can be achieved by any of the following strategies: producing inactivating enzymes called beta-lactamases, altering the beta-lactam targets of penicillin-binding proteins (PBPs), reducing transport of beta-lactams into the periplasmic space via changes in porins, and using the mechanisms for exclusion of beta-lactams by way of efflux pumps. Resistance may result from intrinsic properties of organisms, through gene mutations, and through plasmid- and transposon-specified genes.
